1283.78 (emmamglass/ProbioticsAndWomensHealth): Lipopolysaccharide biosynthesis
Organism: Staphylococcus haemolyticus
3 reactions and 3 genes.
The model file names no subsystems; reactions are grouped by the subsystem or pathway that their identifiers have in BiGG, VMH, KEGG or MetaCyc, so a group may be only a fragment of its pathway.
The model names genes by KEGG entries, such as asj:AsACE_CH01163. These are probably homologs, not this organism's own genes.

1. 3-Deoxy-Manno-Octulosonate-8-Phosphatase, EC 3.1.3.45
   3-Deoxy-D-manno-octulosonate8-phosphate + H2O -> Phosphate + KDO  (cytosol)
   Genes: asj:AsACE_CH01163

2. CTP:3-deoxy-D-manno-octulosonate cytidylyltransferase, EC 2.7.7.38
   KDO + CTP -> CMP-KDO + PPi + H+  (cytosol)
   Genes: lyj:FKV23_08795

3. Udp-2,3-Bis(3-Hydroxytetradecanoyl)Glucosamine:2,3-Bis-(3-Hydroxytetradecanoyl)-Alpha-D-Glucosaminyl-1-Phosphate 2,3-Bis(3-Hydroxytetradecanoyl)-Glucosaminyltransferase, EC 2.4.1.182
   UDP-2,3-bis(3-hydroxytetradecanoyl)glucosamine + Lipid X <-> Lipid A disaccharide + UDP  (cytosol)
   Genes: bacc:BRDCF_p905